Tyrosine Biosynthesis (PW327421)

Organism: Bacteroides sp. 1_1_14
Category: Metabolic
Propagated by homology from PW000806

Description
Tyrosine is one of the amino acid used in protein synthesis. The tyrosine biosynthesis pathways is connected with the chorismate biosynthesis pathway. Chorismate biosynthesis produce the chorismate, which can further be converted to prephenate by T-protein. Combined with cofactor, NAD, prephenate has been further converted to 4-Hydroxyphenylpyruvic acid by T-protein with generated NADH and carbon dioxide. Tyrosine aminotransferase catalyzes 4-Hydroxyphenylpyruvic acid to tyrosine, and also converts glutamic acid to oxoglutaric acid. Tyrosine will be further catalyzed into various molecules such as 2-iminoacetate, p-Cresol, 5'Deoxyadenosine and L-Methionine; or it will be exported from cell via the lysine exporter.